AGORA2 Neisseria sicca C2010005502: Tyrosine metabolism
Organism: Neisseria sicca C2010005502
3 reactions and 4 genes.
Reactions are grouped by the subsystem they have in other AGORA2 strains.

1. prephenate dehydrogenase (PPND), EC 1.3.1.12
   Nicotinamide adenine dinucleotide + Prephenate => 3-(4-hydroxyphenyl)pyruvate + Carbon dioxide + Nicotinamide adenine dinucleotide - reduced  (cytoplasm)
   Genes: DBZ16_RS14160
   MetaNetX MNXR4402

2. Tyrosine Transaminase (TYRTA), EC 2.6.1.1, 2.6.1.5, 2.6.1.57, 2.6.1.9
   2-Oxoglutarate + L-tyrosine <=> 3-(4-hydroxyphenyl)pyruvate + L-glutamate  (cytoplasm)
   Genes: DBZ16_RS05405 or DBZ16_RS14350 or (DBZ16_RS14400 and unknown gene)
   KEGG R00734; MetaNetX MNXR105000

3. PrephenateNADP+ oxidoreductase(decarboxylating) (PPND2), EC 1.3.1.13
   Nicotinamide adenine dinucleotide phosphate + Prephenate => 3-(4-hydroxyphenyl)pyruvate + Carbon dioxide + Nicotinamide adenine dinucleotide phosphate - reduced  (cytoplasm)
   Genes: DBZ16_RS14160
   MetaNetX MNXR4403